Base excision repair - Trypanosoma brucei gambiense
KEGG pathway tbg03410
Organism: Trypanosoma brucei gambiense (Eukaryotes > Protists > Euglenozoa > Kinetoplasts)
Genes are placed on KEGG's reference pathway by orthology. The organism may not use every step.
Class: Genetic Information Processing > Replication and repair

Genes:
  TbgDal_IV2440: 8-oxoguanine DNA glycosylase, putative [K03660; EC 3.2.2.-, 4.2.99.18]
  TbgDal_XI13530: endonuclease III, putative [K10773; EC 3.2.2.-, 4.2.99.18]
  TbgDal_X17160: uracil-DNA glycosylase, putative [K03648; EC 3.2.2.27]
  TbgDal_XI12830: A/G-specific adenine glycosylase, putative [K03575; EC 3.2.2.31]
  TbgDal_VIII5480: apurinic/apyrimidinic endonuclease, putative [K10771; EC 3.1.11.2]
  TbgDal_VI1250: polynucleotide kinase 3'-phosphatase, putative [K08073; EC 3.1.3.32, 2.7.1.78]
  TbgDal_II4040: tyrosyl-DNA Phosphodiesterase (Tdp1), putative [K10862; EC 3.1.4.-]
  TbgDal_V3920: mitochondrial DNA polymerase beta [K02330; EC 2.7.7.7, 4.2.99.-]
  TbgDal_V3950: mitochondrial DNA polymerase beta-PAK, putative [K02330; EC 2.7.7.7, 4.2.99.-]
  TbgDal_III4010: hypothetical protein, conserved [K10863; EC 3.6.1.70, 3.6.1.71, 3.6.1.72]
  TbgDal_II350: DNA polymerase delta catalytic subunit, putative [K02327; EC 2.7.7.7]
  TbgDal_III860: DNA polymerase delta subunit 2, putative [K02328]
  TbgDal_IX6060: DNA polymerase epsilon catalytic subunit,putative [K02324; EC 2.7.7.7]
  TbgDal_IX9290: DNA polymerase epsilon subunit b, putative [K02325; EC 2.7.7.7]
  TbgDal_IX2740: proliferative cell nuclear antigen (PCNA),putative [K04802]
  TbgDal_XI6370: replication factor C large subunit, putative [K10754]
  TbgDal_VI3670: replication factor C, subunit 2, putative [K10755]
  TbgDal_XI10720: replication factor C, subunit 4, putative [K10755]
  TbgDal_IX7480: replication factor C, subunit 3, putative [K10756]
  TbgDal_X9780: ATPase, putative [K10756]
  TbgDal_III460: flap endonuclease-1 (FEN-1), putative [K04799; EC 3.1.-.-]
  TbgDal_VI4610: DNA ligase I, putative [K10747; EC 6.5.1.1, 6.5.1.6, 6.5.1.7]
